Glyoxylate and dicarboxylate metabolism in Escherichia coli MP021552 7
Subsystem of AGORA2 Escherichia coli MP021552 7, a genome-scale metabolic model of Escherichia coli MP021552 7, version 2.01. It holds 21 reactions and 41 genes.

- 2-Hydroxy-3-oxoadipate + CO2 ⇌ 2-Oxoglutarate + glyoxylate + H+ in the cytosol. 2-Hydroxy-3-oxoadipate glyoxylate-lyase (carboxylating), encoded by ECMP0215527_RS16195.
- 2 glyoxylate + H+ → 2-Hydroxy-3-oxopropanoate + CO2 in the cytosol. glyoxalate carboligase (EC 4.1.1.47), encoded by ECMP0215527_RS05830 or WP_001096881.1. MetaNetX MNXR2736.
- 3-hydroxypyruvate ⇌ 2-Hydroxy-3-oxopropanoate in the cytosol. hydroxypyruvate isomerase (EC 5.3.1.22), encoded by ECMP0215527_RS18530 or WP_000943556.1 or ECMP0215527_RS05835. MetaNetX MNXR3014.
- 2-Hydroxy-3-oxopropanoate + H+ + NADH → D-glycerate + NAD+ in the cytosol. tartronate semialdehyde reductase irreversible, encoded by (WP_024168468.1 or ECMP0215527_RS21010 or WP_000765839.1 or ECMP0215527_RS05840) or (ECMP0215527_RS21010 or WP_000765839.1 or ECMP0215527_RS05840 or WP_024168468.1).
- ATP + D-glycerate → D-Glycerate 2-phosphate + ADP + H+ in the cytosol. Glycerate Kinase (EC 2.7.1.165, 2.7.1.31), encoded by ECMP0215527_RS12820 or ECMP0215527_RS17015 or WP_000789751.1. KEGG R08572; MetaNetX MNXR100329.
- 2-Hydroxy-3-oxopropanoate + H+ + NADPH ⇌ D-glycerate + NADP+ in the cytosol. tartronate semialdehyde reductase, NADP (EC 1.1.1.60), encoded by (WP_024168468.1 or WP_000765839.1 or ECMP0215527_RS05840 or ECMP0215527_RS21010) or (ECMP0215527_RS21010 or WP_000765839.1 or ECMP0215527_RS05840 or WP_024168468.1). MetaNetX MNXR6034.
- glyoxylate + H2O + NAD+ → 2 H+ + NADH + oxalate(2-) in the cytosol. Glyoxylate Oxidase, encoded by WP_000183978.1 or WP_001678930.1 or WP_001678739.1 or WP_001075711.1. MetaNetX MNXR100304.
- formyl-CoA(4-) + H+ + oxalate(2-) → Formate + oxalyl-CoA in the cytosol. Formyl-CoA transferase (EC 2.8.3.16), encoded by WP_024169450.1.
- Formate + NAD+ → CO2 + NADH in the cytosol. Formate Dehydrogenase (EC 1.2.1.2), encoded by ECMP0215527_RS11985 or (ECMP0215527_RS11970 or ECMP0215527_RS11975) or ECMP0215527_RS11980 or ECMP0215527_RS12130 or (ECMP0215527_RS25160 or ECMP0215527_RS25165) or ECMP0215527_RS25150 or ECMP0215527_RS25155 or ECMP0215527_RS25170. Rhea 15988; KEGG R00519; MetaNetX MNXR99475.
- CoA + H+ + L-malate ⇌ Acetyl-CoA + glyoxylate + H2O in the cytosol. Glyoxylate synthase, reversible (EC 2.3.3.9), encoded by 1116132.3.3930_45.peg or 1116132.3.5105_44.peg. MetaNetX MNXR3388.
- glycolaldehyde + H2O + NAD+ ⇌ glycolate + 2 H+ + NADH in the cytosol. Glycolaldehyde dehydrogenase (EC 1.2.1.21), encoded by ECMP0215527_RS11655. MetaNetX MNXR2565.
- glycolate + O2 → glyoxylate + Hydrogen peroxide in the cytosol. Glycolate oxidase (EC 1.1.3.15), encoded by ECMP0215527_RS19885 and unknown gene. Rhea 25314; KEGG R00475; MetaNetX MNXR100338.
- glycolate + Ubiquinone-8 → glyoxylate + Ubiquinol-8 in the cytosol. Glycolate oxidase (EC 1.1.3.15), encoded by ECMP0215527_RS19875 and ECMP0215527_RS19885 and ECMP0215527_RS19880. MetaNetX MNXR55600.
- glycolate + Menaquinone 8 → glyoxylate + Menaquinol 8 in the cytosol. Glycolate oxidase (EC 1.1.3.15), encoded by ECMP0215527_RS19880 and ECMP0215527_RS19875 and ECMP0215527_RS19885. MetaNetX MNXR69173.
- 2-Demethylmenaquinone 8 + glycolate → 2-Demethylmenaquinol 8 + glyoxylate in the cytosol. Glycolate oxidase (EC 1.1.3.15), encoded by ECMP0215527_RS19880 and ECMP0215527_RS19885 and ECMP0215527_RS19875. MetaNetX MNXR69174.
- H+ + (S)-lactaldehyde + NADH ⇌ (S)-propane-1,2-diol + NAD+ in the cytosol. lacaldehyde reductase (S-propane-1,2-diol forming) (EC 1.1.1.77), encoded by (WP_000013588.1 or ECMP0215527_RS18830) or (ECMP0215527_RS18830 or WP_000013588.1). Rhea 15936; KEGG R02258; MetaNetX MNXR95714.
- 2-phosphonatoglycolate(3-) + H2O → glycolate + phosphate in the cytosol. Phosphoglycolate Phosphatase (EC 3.1.3.18), encoded by ECMP0215527_RS22315 or WP_001031729.1. MetaNetX MNXR4193.
- H+ + L-tartrate → CO2 + D-glycerate in the cytosol. (R,R)-tartrate carboxy-lyase (D-glycerate-forming), irreversible, encoded by ECMP0215527_RS13635 and ECMP0215527_RS13635.
- L-tartrate → H2O + Oxaloacetate in the cytosol. L(+)-tartrate dehydratase (EC 4.2.1.32), encoded by ECMP0215527_RS20700 or ECMP0215527_RS20695. MetaNetX MNXR8544.
- NAD+ + L-tartrate ⇌ H+ + NADH + Oxaloglycolate in the cytosol. tartrate dehydrogenase (EC 1.1.1.93), encoded by (ECMP0215527_RS13635 and ECMP0215527_RS13635) or ECMP0215527_RS13635. MetaNetX MNXR93883.
- NAD+ + meso-Tartrate ⇌ H+ + NADH + Oxaloglycolate in the cytosol. meso-Tartaric acid:NAD+ oxidoreductase (EC 1.1.1.93), encoded by (ECMP0215527_RS13635 and ECMP0215527_RS13635) or ECMP0215527_RS13635. MetaNetX MNXR7120.

Genes: ECMP0215527_RS16195, ECMP0215527_RS11985, ECMP0215527_RS11970, ECMP0215527_RS11975, ECMP0215527_RS11980, ECMP0215527_RS12130, ECMP0215527_RS25160, ECMP0215527_RS25165, ECMP0215527_RS25150, ECMP0215527_RS25155, ECMP0215527_RS25170, WP_024169450.1, ECMP0215527_RS11655, ECMP0215527_RS05830, WP_001096881.1, WP_000183978.1, WP_001678930.1, WP_001678739.1, WP_001075711.1, 1116132.3.3930_45.peg, 1116132.3.5105_44.peg, ECMP0215527_RS12820, ECMP0215527_RS17015, WP_000789751.1, ECMP0215527_RS19885, ECMP0215527_RS19875, ECMP0215527_RS19880, ECMP0215527_RS18530, WP_000943556.1, ECMP0215527_RS05835, WP_000013588.1, ECMP0215527_RS18830, ECMP0215527_RS22315, WP_001031729.1, ECMP0215527_RS13635, ECMP0215527_RS20700, ECMP0215527_RS20695, WP_024168468.1, ECMP0215527_RS21010, WP_000765839.1, ECMP0215527_RS05840